Cardiolipin Biosynthesis CL(14:1(9Z)/16:0/16:1(9Z)/26:1(11Z)) (SMP0010181, PW011039)

Organism: Saccharomyces cerevisiae
Category: Metabolic

Summary
The biosynthesis of cardiolipin (CL) begins in the endoplasmic reticulum. Glycerone phosphate interacts with an NADPH resulting in the release of NADP and glycerol 3-phosphate. Glycerol 3-phosphate reacts with glycerol-3-phosphate O-acyltransferase resulting in the release of 1-acyl-sn-glycerol 3-phosphate (lysophosphatidic acid or LysoPA). The resulting compound reacts with an acyl-CoA via lysophosphatidate acyltransferase, resulting in the release of a phosphatidic acid (PA or 1,2-diacyl-sn-glycerol 3-phosphate). Phosphatidic acid is transported to the mitochondrial outer membrane. Once in, it gets transported into the mitochondrial inner membrane. The phosphatidic acid reacts with cytidine triphosphate through a phosphatidate cytidyltransferase resulting in the release of a CDP-diacylglycerol (CDP-DG). The resulting compound reacts with a glycerol 3-phosphate through a CDP-diacylglycerol-glycerol-3-phosphate 3-phosphatidyltransferase resulting in the release of cytidine monophosphate and phosphatidylglycerophosphate (PGP). PGP reacts with phosphatidylglycerophosphatase GEP4 resulting in the release of phosphatidylglycerol (PG). PG reacts with a CDP-DG through a cardiolipin synthase resulting in the release of CL and cytidine monophosphate. Cardiolipin remodelling begins with the removal of an acyl chain to form 1-monolysocardiolipin (1-MLCL) via the lipase Cld1p. This is followed by the enzyme Taz1p transferring an acyl chain from a phospholipid (e.g. phosphatidylcholine) to reform cardiolipin.

Reactions and transport
1. Hydrogen Ion + Glycerone phosphate + NADPH => NADP + Glycerol 3-phosphate
2. (2E)-Hexadecenoyl-CoA + Glycerol 3-phosphate => Coenzyme A + 1-palmitoylglycerol 3-phosphate; enzyme: Glycerol-3-phosphate O-acyltransferase (GPT2, SCT1)
3. Palmityl-CoA + 1-palmitoylglycerol 3-phosphate => Coenzyme A + PA(14:1(9Z)/16:0); enzyme: oleoyl-CoA: lysophosphatidate acyltransferase (LOA1, ALE1, TGL4, SLC1, TGL5)
4. Transport: PA(14:1(9Z)/16:0) [Mitochondrial Outer Membrane] => PA(14:1(9Z)/16:0) [Inner Membrane]; transporter: Ups1/Mdm35p heterodimer (UPS1, MDM35)
5. Transport: PA(14:1(9Z)/16:0) [Endoplasmic Reticulum] => PA(14:1(9Z)/16:0) [Mitochondrial Outer Membrane]; transporter: ERMES COMPLEX (MMM1, MDM12, MDM10, MDM34)
6. Cytidine triphosphate + Hydrogen Ion + PA(14:1(9Z)/16:0) => Pyrophosphate + CDP-DG(14:1(9Z)/16:0); enzyme: Phosphatidate cytidylyltransferase (CDS1, TAM41); EC 2.7.7.41
7. CDP-DG(14:1(9Z)/16:0) + Glycerol 3-phosphate => Cytidine monophosphate + PGP(14:1(9Z)/16:0) + Hydrogen Ion; enzyme: CDP-diacylglycerol--glycerol-3-phosphate 3-phosphatidyltransferase (PGS1); EC 2.7.8.5
8. Water + PGP(14:1(9Z)/16:0) => PG(14:1(9Z)/16:0) + Phosphate; enzyme: Phosphatidylglycerophosphatase GEP4, mitochondrial (GEP4); EC 3.1.3.27
9. PG(14:1(9Z)/16:0) + CDP-DG(16:1(9Z)/26:1(11Z)) => Cytidine monophosphate + CL(14:1(9Z)/16:0/16:1(9Z)/26:1(11Z)) + Hydrogen Ion; enzyme: Cardiolipin synthase (CMP-forming) (CRD1); EC 2.7.8.41
10. CL(14:1(9Z)/16:0/16:1(9Z)/26:1(11Z)) => CL(14:1(9Z)/16:0/16:1(9Z)/26:1(11Z)) (the change is not specified)
11. CL(14:1(9Z)/16:0/16:1(9Z)/26:1(11Z)) => 1-MLCL(0:0/14:1(9Z)/16:0/16:1(9Z)); enzyme: lipase Cldp1 (CENPK1137D_3078)
12. 1-MLCL(0:0/14:1(9Z)/16:0/16:1(9Z)) => 2-MLCL(14:1(9Z)/16:0/16:1(9Z)/0:0)
13. 2-MLCL(14:1(9Z)/16:0/16:1(9Z)/0:0) => 2-MLCL(14:1(9Z)/16:0/16:1(9Z)/0:0) (the change is not specified)
14. 2-MLCL(14:1(9Z)/16:0/16:1(9Z)/0:0) => CL(14:1(9Z)/16:0/16:1(9Z)/26:1(11Z)); enzyme: transacylase Taz1p (CENPK1137D_1833)

Proteins
Glycerol-3-phosphate O-acyltransferase 2 (GPT2, P36148); Glycerol-3-phosphate O-acyltransferase 1 (SCT1, P32784); acyl-CoA:lyso-phospholipid acyltransferase (ALE1, Q08548); Probable 1-acyl-sn-glycerol-3-phosphate acyltransferase (SLC1, P33333); Lipase 4 (TGL4, P36165); Lysophosphatidic acid:oleoyl-CoA acyltransferase 1 (LOA1, Q06508); Lipase 5 (TGL5, Q12043); CDP-diacylglycerol--glycerol-3-phosphate 3-phosphatidyltransferase (PGS1, P25578); Phosphatidate cytidylyltransferase, mitochondrial (TAM41, P53230); Phosphatidylglycerophosphatase GEP4, mitochondrial (GEP4, P38812); Protein UPS1, mitochondrial (UPS1, Q05776); Mitochondrial distribution and morphology protein 34 (MDM34, P53083); Phosphatidate cytidylyltransferase (CDS1, P38221); Mitochondrial distribution and morphology protein 35 (MDM35, O60200); Maintenance of mitochondrial morphology protein 1 (MMM1, P41800); Mitochondrial distribution and morphology protein 10 (MDM10, P18409); Mitochondrial distribution and morphology protein 12 (MDM12, Q92328); Cardiolipin synthase (CMP-forming) (CRD1, Q07560); lipase Cldp1 (CENPK1137D_3078, N1P9W4); transacylase Taz1p (CENPK1137D_1833, N1NWI7)

Metabolites
(2E)-Hexadecenoyl-CoA; 1-MLCL(0:0/14:1(9Z)/16:0/16:1(9Z)); 1-palmitoylglycerol 3-phosphate; 2-MLCL(14:1(9Z)/16:0/16:1(9Z)/0:0); CDP-DG(14:1(9Z)/16:0); CDP-DG(16:1(9Z)/26:1(11Z)); CL(14:1(9Z)/16:0/16:1(9Z)/26:1(11Z)); Coenzyme A; Cytidine monophosphate; Cytidine triphosphate; Glycerol 3-phosphate; Glycerone phosphate; Hydrogen Ion; NADP; NADPH; PA(14:1(9Z)/16:0); PG(14:1(9Z)/16:0); PGP(14:1(9Z)/16:0); Palmityl-CoA; Phosphate; Pyrophosphate; Water